Lactobacillus brevis strain BM-LB13908 (Tjmoutinho/Lactobacillus): Pyruvate metabolism
Organism: Levilactobacillus brevis
9 reactions and 14 genes.
The model file names no subsystems; reactions are grouped by the subsystem or pathway that their identifiers have in BiGG, VMH, KEGG or MetaCyc, so a group may be only a fragment of its pathway.

- 2 Cytochrome c3+ + D-Lactate <=> Pyruvate + 2 H+ + 2 Cytochrome c2+ in the cytosol. (R)-Lactate:ferricytochrome-c 2-oxidoreductase (EC 1.1.2.4), encoded by 1580__SBML_DOTASBML_DOT__peg_._1049 or 1580__SBML_DOTASBML_DOT__peg_._928.
- O2 + Phosphate + Pyruvate + H+ => CO2 + H2O2 + Acetylphosphate in the cytosol. Pyruvate:oxygen 2-oxidoreductase (phosphorylating) (EC 1.2.3.3), encoded by 1580__SBML_DOTASBML_DOT__peg_._1645 or 1580__SBML_DOTASBML_DOT__peg_._1897 or 1580__SBML_DOTASBML_DOT__peg_._2714.
- NAD + D-Lactate <=> NADH + Pyruvate + H+ in the cytosol. (R)-Lactate:NAD+ oxidoreductase (EC 1.1.1.28), encoded by (1580__SBML_DOTASBML_DOT__peg_._1049 or 1580__SBML_DOTASBML_DOT__peg_._928) or (1580__SBML_DOTASBML_DOT__peg_._1049 or 1580__SBML_DOTASBML_DOT__peg_._928).
- 2 Cytochrome c3+ + L-Lactate <=> Pyruvate + 2 H+ + 2 Cytochrome c2+ in the cytosol. (S)-Lactate:ferricytochrome-c 2-oxidoreductase (EC 1.1.2.3), encoded by 1580__SBML_DOTASBML_DOT__peg_._1931 or 1580__SBML_DOTASBML_DOT__peg_._2125 or 1580__SBML_DOTASBML_DOT__peg_._2391.
- Acetyl-CoA + Formate <=> CoA + Pyruvate in the cytosol. Acetyl-CoA:formate C-acetyltransferase (EC 2.3.1.54), encoded by 1580__SBML_DOTASBML_DOT__peg_._847 or 1580__SBML_DOTASBML_DOT__peg_._848.
- Oxaloacetate + H+ => CO2 + Pyruvate in the cytosol. oxaloacetate carboxy-lyase (pyruvate-forming) (EC 1.1.1.38, 1.1.1.40, 4.1.1.112), encoded by 1580__SBML_DOTASBML_DOT__peg_._1173.
- NAD + L-Malate => NADH + CO2 + Pyruvate in the cytosol. (S)-malate:NAD+ oxidoreductase (decarboxylating) (EC 1.1.1.38, 1.1.1.39), encoded by 1580__SBML_DOTASBML_DOT__peg_._2727.
- NADP + L-Malate => NADPH + CO2 + Pyruvate in the cytosol. (S)-Malate:NADP+ oxidoreductase(oxaloacetate-decarboxylating) (EC 1.1.1.40), encoded by 1580__SBML_DOTASBML_DOT__peg_._2781.
- L-Lactate <=> Formate + Acetaldehyde in the cytosol. (S)-lactate acetaldehyde-lyase (formate-forming) (EC 4.1.2.36), encoded by 1580__SBML_DOTASBML_DOT__peg_._2279.